# Biosynthesis of secondary metabolites - Neisseria weaveri (part 1 of 2)
KEGG pathway nwe01110
Organism: Neisseria weaveri (Prokaryotes > Bacteria > Betaproteobacteria > Neisseria)
The steps and any description are KEGG's general ones. This genome's genes are matched to them by orthology.
Class: Pathway map

## Valine/isoleucine biosynthesis, pyruvate => valine / 2-oxobutanoate => isoleucine (module M00019, complete in this genome)
Step 1: Pyruvate <=> (S)-2-Acetolactate. (S)-2-Acetolactate + CO2 <=> 2 Pyruvate (R00226, EC 2.2.1.6). Catalysed by acetolactate synthase I/II/III large subunit: ilvI (SAMEA3174300_1084); acetolactate synthase I/III small subunit: ilvH (SAMEA3174300_1083).
Step 2: (S)-2-Acetolactate <=> 3-Hydroxy-3-methyl-2-oxobutanoic acid (R05071, EC 1.1.1.86). Catalysed by ketol-acid reductoisomerase: ilvC (SAMEA3174300_1082).
Step 3: 3-Hydroxy-3-methyl-2-oxobutanoic acid <=> (R)-2,3-Dihydroxy-3-methylbutanoate. (R)-2,3-Dihydroxy-3-methylbutanoate + NADP+ <=> 3-Hydroxy-3-methyl-2-oxobutanoic acid + NADPH + H+ (R04440, EC 1.1.1.86). Catalysed by ketol-acid reductoisomerase: ilvC.
* Alternative to steps 2-3: (S)-2-Acetolactate => (R)-2,3-Dihydroxy-3-methylbutanoate. (R)-2,3-Dihydroxy-3-methylbutanoate + NADP+ <=> (S)-2-Acetolactate + NADPH + H+ (R04439, EC 1.1.1.86). Catalysed by ketol-acid reductoisomerase: ilvC.
Step 4: (R)-2,3-Dihydroxy-3-methylbutanoate <=> 3-Methyl-2-oxobutanoic acid. (R)-2,3-Dihydroxy-3-methylbutanoate <=> 3-Methyl-2-oxobutanoic acid + H2O (R04441, EC 4.2.1.9). Catalysed by dihydroxy-acid dehydratase: ilvD_2 (SAMEA3174300_0421).
Step 5: 3-Methyl-2-oxobutanoic acid <=> L-Valine. L-Valine + 2-Oxoglutarate <=> 3-Methyl-2-oxobutanoic acid + L-Glutamate (R01214, EC 2.6.1.42). Catalysed by branched-chain amino acid aminotransferase: ilvE (SAMEA3174300_1094).
Step 6: New starting compound: 2-Oxobutanoate <=> (S)-2-Aceto-2-hydroxybutanoate. Pyruvate + 2-Oxobutanoate <=> (S)-2-Aceto-2-hydroxybutanoate + CO2 (R08648, EC 2.2.1.6). Catalysed by acetolactate synthase I/II/III large subunit: ilvI; acetolactate synthase I/III small subunit: ilvH.
Step 7: (S)-2-Aceto-2-hydroxybutanoate <=> (R)-3-Hydroxy-3-methyl-2-oxopentanoate (R05069, EC 1.1.1.86). Catalysed by ketol-acid reductoisomerase: ilvC.
Step 8: (R)-3-Hydroxy-3-methyl-2-oxopentanoate <=> (R)-2,3-Dihydroxy-3-methylpentanoate. (R)-2,3-Dihydroxy-3-methylpentanoate + NADP+ <=> (R)-3-Hydroxy-3-methyl-2-oxopentanoate + NADPH + H+ (R05068, EC 1.1.1.86). Catalysed by ketol-acid reductoisomerase: ilvC.
Step 9: (R)-2,3-Dihydroxy-3-methylpentanoate <=> (S)-3-Methyl-2-oxopentanoic acid. (R)-2,3-Dihydroxy-3-methylpentanoate <=> (S)-3-Methyl-2-oxopentanoic acid + H2O (R05070, EC 4.2.1.9). Catalysed by dihydroxy-acid dehydratase: ilvD_2.
Step 10: (S)-3-Methyl-2-oxopentanoic acid <=> L-Isoleucine. L-Isoleucine + 2-Oxoglutarate <=> (S)-3-Methyl-2-oxopentanoic acid + L-Glutamate (R02199, EC 2.6.1.42). Catalysed by branched-chain amino acid aminotransferase: ilvE.

## Heme biosynthesis, plants and bacteria, glutamate => heme (module M00121, complete in this genome)
Step 1: L-Glutamate <=> L-Glutamyl-tRNA(Glu). tRNA(Glu) + L-Glutamate + ATP <=> L-Glutamyl-tRNA(Glu) + Diphosphate + AMP (R05578, EC 6.1.1.17). Catalysed by glutamyl-tRNA synthetase: gltX (SAMEA3174300_1750).
Step 2: L-Glutamyl-tRNA(Glu) <=> (S)-4-Amino-5-oxopentanoate. L-Glutamyl-tRNA(Glu) + NADPH + H+ <=> (S)-4-Amino-5-oxopentanoate + tRNA(Glu) + NADP+ (R04109, EC 1.2.1.70). Catalysed by glutamyl-tRNA reductase: hemA (SAMEA3174300_1072).
Step 3: (S)-4-Amino-5-oxopentanoate <=> 5-Aminolevulinate. 5-Aminolevulinate <=> (S)-4-Amino-5-oxopentanoate (R02272, EC 5.4.3.8). Catalysed by glutamate-1-semialdehyde 2,1-aminomutase: hemL (SAMEA3174300_1789).
Step 4: 5-Aminolevulinate <=> Porphobilinogen. 2 5-Aminolevulinate <=> Porphobilinogen + 2 H2O (R00036, EC 4.2.1.24). Catalysed by porphobilinogen synthase: hemB (SAMEA3174300_0318).
Step 5: Porphobilinogen <=> Hydroxymethylbilane. 4 Porphobilinogen + H2O <=> Hydroxymethylbilane + 4 Ammonia (R00084, EC 2.5.1.61). Catalysed by hydroxymethylbilane synthase: hemC (SAMEA3174300_1066).
Step 6: Hydroxymethylbilane <=> Uroporphyrinogen III. Hydroxymethylbilane <=> Uroporphyrinogen III + H2O (R03165, EC 4.2.1.75). Catalysed by uroporphyrinogen-III synthase: hemD (SAMEA3174300_1067).
Step 7: Uroporphyrinogen III <=> Coproporphyrinogen III. Uroporphyrinogen III <=> Coproporphyrinogen III + 4 CO2 (R03197, EC 4.1.1.37). Catalysed by uroporphyrinogen decarboxylase: hemE (SAMEA3174300_0560).
Step 8: Coproporphyrinogen III <=> Protoporphyrinogen IX. Coproporphyrinogen III + Oxygen <=> Protoporphyrinogen IX + 2 CO2 + 2 H2O (R03220, EC 1.3.3.3). Catalysed by coproporphyrinogen III oxidase: hemF (SAMEA3174300_0992). Alternatively: Coproporphyrinogen III + 2 S-Adenosyl-L-methionine <=> Protoporphyrinogen IX + 2 CO2 + 2 L-Methionine + 2 5'-Deoxyadenosine (R06895, EC 1.3.98.3). Catalysed by oxygen-independent coproporphyrinogen III oxidase: hemN_1 (SAMEA3174300_0203).
Step 9: Protoporphyrinogen IX => Protoporphyrin. Protoporphyrinogen IX + 3 Acceptor <=> Protoporphyrin + 3 Reduced acceptor (R12605, EC 1.3.99.-). Catalysed by protoporphyrinogen IX oxidase: SAMEA3174300_1787.
Step 10: Protoporphyrin <=> Heme. Protoporphyrin + Fe2+ <=> Heme + 2 H+ (R00310, EC 4.98.1.1). Catalysed by protoporphyrin/coproporphyrin ferrochelatase: hemH (SAMEA3174300_0213).

## Histidine biosynthesis, PRPP => histidine (module M00026, complete in this genome)
Step 1: 5-Phospho-alpha-D-ribose 1-diphosphate <=> 1-(5-Phospho-D-ribosyl)-ATP. 1-(5-Phospho-D-ribosyl)-ATP + Diphosphate <=> ATP + 5-Phospho-alpha-D-ribose 1-diphosphate (R01071, EC 2.4.2.17). Catalysed by ATP phosphoribosyltransferase: hisG (SAMEA3174300_1105); ATP phosphoribosyltransferase regulatory subunit: hisZ (SAMEA3174300_0590).
Step 2: 1-(5-Phospho-D-ribosyl)-ATP <=> Phosphoribosyl-AMP. 1-(5-Phospho-D-ribosyl)-ATP + H2O <=> Phosphoribosyl-AMP + Diphosphate (R04035, EC 3.6.1.31). Catalysed by phosphoribosyl-ATP pyrophosphohydrolase: hisE (SAMEA3174300_0049).
Step 3: Phosphoribosyl-AMP <=> 5-(5-Phospho-D-ribosylaminoformimino)-1-(5-phosphoribosyl)-imidazole-4-carboxamide. Phosphoribosyl-AMP + H2O <=> 5-(5-Phospho-D-ribosylaminoformimino)-1-(5-phosphoribosyl)-imidazole-4-carboxamide (R04037, EC 3.5.4.19). Catalysed by phosphoribosyl-AMP cyclohydrolase: hisI (SAMEA3174300_0046).
Step 4: 5-(5-Phospho-D-ribosylaminoformimino)-1-(5-phosphoribosyl)-imidazole-4-carboxamide <=> N-(5'-Phospho-D-1'-ribulosylformimino)-5-amino-1-(5''-phospho-D-ribosyl)-4-imidazolecarboxamide (R04640, EC 5.3.1.16). Catalysed by phosphoribosylformimino-5-aminoimidazole carboxamide ribotide isomerase: hisA (SAMEA3174300_0039).
Step 5: N-(5'-Phospho-D-1'-ribulosylformimino)-5-amino-1-(5''-phospho-D-ribosyl)-4-imidazolecarboxamide <=> D-erythro-1-(Imidazol-4-yl)glycerol 3-phosphate. N-(5'-Phospho-D-1'-ribulosylformimino)-5-amino-1-(5''-phospho-D-ribosyl)-4-imidazolecarboxamide + L-Glutamine <=> D-erythro-1-(Imidazol-4-yl)glycerol 3-phosphate + 1-(5'-Phosphoribosyl)-5-amino-4-imidazolecarboxamide + L-Glutamate (R04558, EC 4.3.2.10). Catalysed by imidazole glycerol-phosphate synthase subunit HisF: hisF (SAMEA3174300_0041); imidazole glycerol-phosphate synthase subunit HisH: hisH (SAMEA3174300_0038).
Step 6: D-erythro-1-(Imidazol-4-yl)glycerol 3-phosphate <=> 3-(Imidazol-4-yl)-2-oxopropyl phosphate. D-erythro-1-(Imidazol-4-yl)glycerol 3-phosphate <=> 3-(Imidazol-4-yl)-2-oxopropyl phosphate + H2O (R03457, EC 4.2.1.19). Catalysed by imidazoleglycerol-phosphate dehydratase: hisB (SAMEA3174300_0036).
Step 7: 3-(Imidazol-4-yl)-2-oxopropyl phosphate <=> L-Histidinol phosphate. L-Histidinol phosphate + 2-Oxoglutarate <=> 3-(Imidazol-4-yl)-2-oxopropyl phosphate + L-Glutamate (R03243, EC 2.6.1.9). Catalysed by histidinol-phosphate aminotransferase: hisC (SAMEA3174300_0035).
Step 8: L-Histidinol phosphate <=> L-Histidinol. Reaction R03013. No gene is listed for this step.
Step 9: L-Histidinol <=> L-Histidinal. L-Histidinol + NAD+ <=> L-Histidinal + NADH + H+ (R03012, EC 1.1.1.23). Catalysed by histidinol dehydrogenase: hisD (SAMEA3174300_1102).
Step 10: L-Histidinal <=> L-Histidine. L-Histidinal + H2O + NAD+ <=> L-Histidine + NADH + H+ (R01163, EC 1.1.1.23). Catalysed by histidinol dehydrogenase: hisD.

## Shikimate pathway, phosphoenolpyruvate + erythrose-4P => chorismate (module M00022, complete in this genome)
Step 1: Phosphoenolpyruvate + D-Erythrose 4-phosphate <=> 2-Dehydro-3-deoxy-D-arabino-heptonate 7-phosphate. Phosphoenolpyruvate + D-Erythrose 4-phosphate + H2O <=> 2-Dehydro-3-deoxy-D-arabino-heptonate 7-phosphate + Orthophosphate (R01826, EC 2.5.1.54). Catalysed by 3-deoxy-7-phosphoheptulonate synthase: aroG (SAMEA3174300_1714).
Step 2: 2-Dehydro-3-deoxy-D-arabino-heptonate 7-phosphate <=> 3-Dehydroquinate. 2-Dehydro-3-deoxy-D-arabino-heptonate 7-phosphate <=> 3-Dehydroquinate + Orthophosphate (R03083, EC 4.2.3.4). Catalysed by 3-dehydroquinate synthase: aroB (SAMEA3174300_1128).
Step 3: 3-Dehydroquinate <=> 3-Dehydroshikimate. 3-Dehydroquinate <=> 3-Dehydroshikimate + H2O (R03084, EC 4.2.1.10). Catalysed by 3-dehydroquinate dehydratase I: aroD (SAMEA3174300_0445).
Step 4: 3-Dehydroshikimate <=> Shikimate. Shikimate + NADP+ <=> 3-Dehydroshikimate + NADPH + H+ (R02413, EC 1.1.1.25). Catalysed by shikimate dehydrogenase: aroE (SAMEA3174300_2000).
Step 5: Shikimate <=> Shikimate 3-phosphate. ATP + Shikimate <=> ADP + Shikimate 3-phosphate (R02412, EC 2.7.1.71). Catalysed by shikimate kinase: aroK (SAMEA3174300_1127).
Step 6: Shikimate 3-phosphate <=> 5-O-(1-Carboxyvinyl)-3-phosphoshikimate. Phosphoenolpyruvate + Shikimate 3-phosphate <=> Orthophosphate + 5-O-(1-Carboxyvinyl)-3-phosphoshikimate (R03460, EC 2.5.1.19). Catalysed by 3-phosphoshikimate 1-carboxyvinyltransferase: aroA (SAMEA3174300_0915).
Step 7: 5-O-(1-Carboxyvinyl)-3-phosphoshikimate <=> Chorismate. 5-O-(1-Carboxyvinyl)-3-phosphoshikimate <=> Chorismate + Orthophosphate (R01714, EC 4.2.3.5). Catalysed by chorismate synthase: aroC (SAMEA3174300_0322).

## Tryptophan biosynthesis, chorismate => tryptophan (module M00023, complete in this genome)
Step 1: Chorismate <=> Anthranilate. Chorismate + Ammonia <=> Anthranilate + Pyruvate + H2O (R00985, EC 4.1.3.27). Catalysed by anthranilate synthase component I: trpE (SAMEA3174300_0939); anthranilate synthase component II: trpG (SAMEA3174300_0971). Alternatively: Chorismate + L-Glutamine <=> Anthranilate + Pyruvate + L-Glutamate (R00986, EC 4.1.3.27). Catalysed by anthranilate synthase component I: trpE; anthranilate synthase component II: trpG.
Step 2: Anthranilate <=> N-(5-Phospho-D-ribosyl)anthranilate. N-(5-Phospho-D-ribosyl)anthranilate + Diphosphate <=> Anthranilate + 5-Phospho-alpha-D-ribose 1-diphosphate (R01073, EC 2.4.2.18). Catalysed by anthranilate phosphoribosyltransferase: trpD (SAMEA3174300_0972).
Step 3: N-(5-Phospho-D-ribosyl)anthranilate <=> 1-(2-Carboxyphenylamino)-1-deoxy-D-ribulose 5-phosphate (R03509, EC 5.3.1.24). Catalysed by phosphoribosylanthranilate isomerase: trpF (SAMEA3174300_1101).
Step 4: 1-(2-Carboxyphenylamino)-1-deoxy-D-ribulose 5-phosphate <=> Indoleglycerol phosphate. 1-(2-Carboxyphenylamino)-1-deoxy-D-ribulose 5-phosphate <=> Indoleglycerol phosphate + CO2 + H2O (R03508, EC 4.1.1.48). Catalysed by indole-3-glycerol phosphate synthase: trpC (SAMEA3174300_1444).
Step 5: Indoleglycerol phosphate <=> L-Tryptophan. L-Serine + Indoleglycerol phosphate <=> L-Tryptophan + D-Glyceraldehyde 3-phosphate + H2O (R02722, EC 4.2.1.20). Catalysed by tryptophan synthase alpha chain: trpA (SAMEA3174300_1145); tryptophan synthase beta chain: trpB_1 (SAMEA3174300_0141), trpB_2 (SAMEA3174300_1100).

## Glyoxylate cycle (module M00012, complete in this genome)
Step 1: Acetyl-CoA + Oxaloacetate <=> Citrate. Citrate + CoA <=> Acetyl-CoA + H2O + Oxaloacetate (R00351, EC 2.3.3.1, 2.3.3.5). Catalysed by citrate synthase: gltA (SAMEA3174300_0881); 2-methylcitrate synthase: prpC (SAMEA3174300_1283).
Step 2: Citrate <=> cis-Aconitate. Citrate <=> cis-Aconitate + H2O (R01325, EC 4.2.1.3). Catalysed by aconitate hydratase 2 / 2-methylisocitrate dehydratase: acnB (SAMEA3174300_1480).
Step 3: cis-Aconitate <=> Isocitrate. Isocitrate <=> cis-Aconitate + H2O (R01900, EC 4.2.1.3). Catalysed by aconitate hydratase 2 / 2-methylisocitrate dehydratase: acnB.
Step 4: Isocitrate <=> Glyoxylate. Isocitrate <=> Succinate + Glyoxylate (R00479, EC 4.1.3.1). Catalysed by isocitrate/methylisocitrate lyase: prpB_2 (SAMEA3174300_1437).
Step 5: Acetyl-CoA + Glyoxylate <=> (S)-Malate. (S)-Malate + CoA <=> Acetyl-CoA + H2O + Glyoxylate (R00472, EC 2.3.3.9). Catalysed by malate synthase: glcB (SAMEA3174300_1199).
Step 6: (S)-Malate <=> Oxaloacetate. (S)-Malate + NAD+ <=> Oxaloacetate + NADH + H+ (R00342, EC 1.1.1.37). Catalysed by malate dehydrogenase: mdh (SAMEA3174300_0887).

## Threonine biosynthesis, aspartate => homoserine => threonine (module M00018, complete in this genome)
Step 1: L-Aspartate <=> 4-Phospho-L-aspartate. ATP + L-Aspartate <=> ADP + 4-Phospho-L-aspartate (R00480, EC 2.7.2.4). Catalysed by aspartate kinase: lysC (SAMEA3174300_1275).
Step 2: 4-Phospho-L-aspartate <=> L-Aspartate 4-semialdehyde. L-Aspartate 4-semialdehyde + Orthophosphate + NADP+ <=> 4-Phospho-L-aspartate + NADPH + H+ (R02291, EC 1.2.1.11). Catalysed by aspartate-semialdehyde dehydrogenase: asd (SAMEA3174300_0644).
Step 3: L-Aspartate 4-semialdehyde <=> L-Homoserine. L-Homoserine + NAD+ <=> L-Aspartate 4-semialdehyde + NADH + H+ (R01773, EC 1.1.1.3). Catalysed by homoserine dehydrogenase: hom (SAMEA3174300_0409). Alternatively: L-Homoserine + NADP+ <=> L-Aspartate 4-semialdehyde + NADPH + H+ (R01775, EC 1.1.1.3). Catalysed by homoserine dehydrogenase: hom.
Step 4: L-Homoserine <=> O-Phospho-L-homoserine. ATP + L-Homoserine <=> ADP + O-Phospho-L-homoserine (R01771, EC 2.7.1.39). Catalysed by homoserine kinase type II: thrB (SAMEA3174300_1462).
Step 5: O-Phospho-L-homoserine <=> L-Threonine. O-Phospho-L-homoserine + H2O <=> L-Threonine + Orthophosphate (R01466, EC 4.2.3.1). Catalysed by threonine synthase: thrC (SAMEA3174300_0477).

## Leucine biosynthesis, 2-oxoisovalerate => 2-oxoisocaproate (module M00432, complete in this genome)
Step 1: 3-Methyl-2-oxobutanoic acid + Acetyl-CoA <=> alpha-Isopropylmalate. alpha-Isopropylmalate + CoA <=> Acetyl-CoA + 3-Methyl-2-oxobutanoic acid + H2O (R01213, EC 2.3.3.13). Catalysed by 2-isopropylmalate synthase: leuA (SAMEA3174300_0192).
Step 2: alpha-Isopropylmalate <=> (2R,3S)-3-Isopropylmalate. alpha-Isopropylmalate <=> 2-Isopropylmaleate + H2O (R03968, EC 4.2.1.33). Catalysed by 3-isopropylmalate/(R)-2-methylmalate dehydratase large subunit: leuC (SAMEA3174300_0599); 3-isopropylmalate/(R)-2-methylmalate dehydratase small subunit: leuD1 (SAMEA3174300_0596). Then: (2R,3S)-3-Isopropylmalate <=> 2-Isopropylmaleate + H2O (R04001, EC 4.2.1.33). Catalysed by 3-isopropylmalate/(R)-2-methylmalate dehydratase large subunit: leuC; 3-isopropylmalate/(R)-2-methylmalate dehydratase small subunit: leuD1.
Step 3: (2R,3S)-3-Isopropylmalate => 4-Methyl-2-oxopentanoate. (2R,3S)-3-Isopropylmalate + NAD+ <=> (2S)-2-Isopropyl-3-oxosuccinate + NADH + H+ (R04426, EC 1.1.1.85). Catalysed by 3-isopropylmalate dehydrogenase: leuB (SAMEA3174300_0595). Then: 4-Methyl-2-oxopentanoate + CO2 <=> (2S)-2-Isopropyl-3-oxosuccinate (R01652). Non-enzymatic.

## dTDP-L-Rha biosynthesis, Glc-1P => dTDP-L-Rha (module M00793, complete in this genome)
Step 1: D-Glucose 1-phosphate <=> dTDP-glucose. dTTP + D-Glucose 1-phosphate <=> Diphosphate + dTDP-glucose (R02328, EC 2.7.7.24). Catalysed by glucose-1-phosphate thymidylyltransferase: rfbA (SAMEA3174300_1175).
Step 2: dTDP-glucose <=> dTDP-4-oxo-6-deoxy-D-glucose. dTDP-glucose <=> dTDP-4-oxo-6-deoxy-D-glucose + H2O (R06513, EC 4.2.1.46). Catalysed by dTDP-glucose 4,6-dehydratase: rfbB1 (SAMEA3174300_1176).
Step 3: dTDP-4-oxo-6-deoxy-D-glucose <=> dTDP-4-dehydro-beta-L-rhamnose (R06514, EC 5.1.3.13). Catalysed by dTDP-4-dehydrorhamnose 3,5-epimerase: rmlC (SAMEA3174300_1174).
Step 4: dTDP-4-dehydro-beta-L-rhamnose <=> dTDP-L-rhamnose. dTDP-L-rhamnose + NADP+ <=> dTDP-4-dehydro-beta-L-rhamnose + NADPH + H+ (R02777, EC 1.1.1.133). Catalysed by dTDP-4-dehydrorhamnose reductase: rfbD (SAMEA3174300_1111).

## Phenylalanine biosynthesis, chorismate => phenylpyruvate => phenylalanine (module M00024, complete in this genome)
Step 1: Chorismate <=> Prephenate (R01715, EC 5.4.99.5). Catalysed by chorismate mutase / prephenate dehydratase: pheA (SAMEA3174300_1207).
Step 2: Prephenate <=> Phenylpyruvate. Prephenate <=> Phenylpyruvate + H2O + CO2 (R01373, EC 4.2.1.51). Catalysed by chorismate mutase / prephenate dehydratase: pheA.
Step 3: Phenylpyruvate <=> L-Phenylalanine. L-Phenylalanine + 2-Oxoglutarate <=> Phenylpyruvate + L-Glutamate (R00694, EC 2.6.1.1, 2.6.1.57, 2.6.1.9). Catalysed by aspartate aminotransferase: aspC (SAMEA3174300_0437); histidinol-phosphate aminotransferase: hisC; aromatic-amino-acid transaminase: tyrB (SAMEA3174300_0143).

## Cysteine biosynthesis, serine => cysteine (module M00021, complete in this genome)
Step 1: L-Serine <=> O-Acetyl-L-serine. L-Serine + Acetyl-CoA <=> O-Acetyl-L-serine + CoA (R00586, EC 2.3.1.30). Catalysed by serine O-acetyltransferase: cysE (SAMEA3174300_0177).
Step 2: O-Acetyl-L-serine + Hydrogen sulfide <=> L-Cysteine. O-Acetyl-L-serine + Hydrogen sulfide <=> L-Cysteine + Acetate (R00897, EC 2.5.1.47). Catalysed by cysteine synthase: cysK (SAMEA3174300_0866).

## Riboflavin biosynthesis, plants and bacteria, GTP => riboflavin/FMN/FAD (module M00125, partly present)
Step 1: GTP <=> 2,5-Diamino-6-(5-phospho-D-ribosylamino)pyrimidin-4(3H)-one. GTP + 4 H2O <=> Formate + 2,5-Diamino-6-(5-phospho-D-ribosylamino)pyrimidin-4(3H)-one + 2 Orthophosphate (R00425, EC 3.5.4.25). Catalysed by GTP cyclohydrolase II: ribA (SAMEA3174300_1187); 3,4-dihydroxy 2-butanone 4-phosphate synthase / GTP cyclohydrolase II: ribB (SAMEA3174300_1000).
Step 2: 2,5-Diamino-6-(5-phospho-D-ribosylamino)pyrimidin-4(3H)-one <=> 5-Amino-6-(5'-phosphoribosylamino)uracil. 2,5-Diamino-6-(5-phospho-D-ribosylamino)pyrimidin-4(3H)-one + H2O <=> 5-Amino-6-(5'-phosphoribosylamino)uracil + Ammonia (R03459, EC 3.5.4.26). Catalysed by diaminohydroxyphosphoribosylaminopyrimidine deaminase / 5-amino-6-(5-phosphoribosylamino)uracil reductase: ribD (SAMEA3174300_0093).
Step 3: 5-Amino-6-(5'-phosphoribosylamino)uracil <=> 5-Amino-6-(5'-phospho-D-ribitylamino)uracil. 5-Amino-6-(5'-phospho-D-ribitylamino)uracil + NADP+ <=> 5-Amino-6-(5'-phosphoribosylamino)uracil + NADPH + H+ (R03458, EC 1.1.1.193). Catalysed by diaminohydroxyphosphoribosylaminopyrimidine deaminase / 5-amino-6-(5-phosphoribosylamino)uracil reductase: ribD.
Step 4: 5-Amino-6-(5'-phospho-D-ribitylamino)uracil <=> 5-Amino-6-(1-D-ribitylamino)uracil. Reaction R07280. No gene is listed for this step.
Step 5: New starting compound: D-Ribulose 5-phosphate <=> L-3,4-Dihydroxybutan-2-one 4-phosphate. D-Ribulose 5-phosphate <=> L-3,4-Dihydroxybutan-2-one 4-phosphate + Formate (R07281, EC 4.1.99.12). Catalysed by 3,4-dihydroxy 2-butanone 4-phosphate synthase / GTP cyclohydrolase II: ribB.
Step 6: 5-Amino-6-(1-D-ribitylamino)uracil + L-3,4-Dihydroxybutan-2-one 4-phosphate <=> 6,7-Dimethyl-8-(D-ribityl)lumazine. 5-Amino-6-(1-D-ribitylamino)uracil + L-3,4-Dihydroxybutan-2-one 4-phosphate <=> 6,7-Dimethyl-8-(D-ribityl)lumazine + 2 H2O + Orthophosphate (R04457, EC 2.5.1.78). Catalysed by 6,7-dimethyl-8-ribityllumazine synthase: ribH (SAMEA3174300_1003).
Step 7: 6,7-Dimethyl-8-(D-ribityl)lumazine <=> Riboflavin. 2 6,7-Dimethyl-8-(D-ribityl)lumazine <=> Riboflavin + 5-Amino-6-(1-D-ribitylamino)uracil (R00066, EC 2.5.1.9). Catalysed by riboflavin synthase: ribE (SAMEA3174300_0394).
Step 8: Riboflavin <=> FMN. ATP + Riboflavin <=> ADP + FMN (R00549, EC 2.7.1.26). Catalysed by riboflavin kinase / FMN adenylyltransferase: ribF (SAMEA3174300_1009).
Step 9: FMN <=> FAD. ATP + FMN <=> Diphosphate + FAD (R00161, EC 2.7.7.2). Catalysed by riboflavin kinase / FMN adenylyltransferase: ribF.

## Ubiquinone biosynthesis, prokaryotes, chorismate (+ polyprenyl-PP) => ubiquinol (module M00117, partly present)
Step 1: Chorismate <=> 4-Hydroxybenzoate. 4-Hydroxybenzoate + Pyruvate <=> Chorismate (R01302, EC 4.1.3.40). Catalysed by chorismate lyase: SAMEA3174300_0149.
Step 2: 4-Hydroxybenzoate + all-trans-Polyprenyl diphosphate <=> 4-Hydroxy-3-polyprenylbenzoate. all-trans-Polyprenyl diphosphate + 4-Hydroxybenzoate <=> 4-Hydroxy-3-polyprenylbenzoate + Diphosphate (R05000, EC 2.5.1.39). Catalysed by 4-hydroxybenzoate polyprenyltransferase: ubiA (SAMEA3174300_0150).
Step 3: 4-Hydroxy-3-polyprenylbenzoate <=> 2-Polyprenylphenol. 2-Polyprenylphenol + CO2 <=> 4-Hydroxy-3-polyprenylbenzoate (R04985, EC 4.1.1.98). Catalysed by 4-hydroxy-3-polyprenylbenzoate decarboxylase: ubiD (SAMEA3174300_0108); flavin prenyltransferase: SAMEA3174300_0654.
Step 4: 2-Polyprenylphenol <=> 2-Polyprenyl-6-hydroxyphenol. 2-Polyprenylphenol + NADPH + H+ + Oxygen <=> 2-Polyprenyl-6-hydroxyphenol + NADP+ + H2O (R08768, EC 1.14.13.240). Catalysed by 2-polyprenylphenol 6-hydroxylase: ubiF (SAMEA3174300_0616).
Step 5: 2-Polyprenyl-6-hydroxyphenol <=> 2-Polyprenyl-6-methoxyphenol. 2-Polyprenyl-6-hydroxyphenol + S-Adenosyl-L-methionine <=> 2-Polyprenyl-6-methoxyphenol + S-Adenosyl-L-homocysteine (R08769, EC 2.1.1.222). Catalysed by 2-polyprenyl-6-hydroxyphenyl methylase / 3-demethylubiquinone-9 3-methyltransferase: ubiG (SAMEA3174300_1872).
Step 6: 2-Polyprenyl-6-methoxyphenol <=> 2-Methoxy-6-all-trans-polyprenyl-1,4-benzoquinol. 2-Polyprenyl-6-methoxyphenol + Oxygen <=> 2-Methoxy-6-all-trans-polyprenyl-1,4-benzoquinol + H2O (R12658, EC 1.14.13.-). Catalysed by 2-octaprenyl-6-methoxyphenol hydroxylase: ubiH_1 (SAMEA3174300_0618).
Step 7: 2-Methoxy-6-all-trans-polyprenyl-1,4-benzoquinol <=> 5-Methoxy-2-methyl-3-(all-trans-polyprenyl)benzene-1,4-diol. S-Adenosyl-L-methionine + 2-Methoxy-6-all-trans-polyprenyl-1,4-benzoquinol <=> S-Adenosyl-L-homocysteine + 5-Methoxy-2-methyl-3-(all-trans-polyprenyl)benzene-1,4-diol (R09737, EC 2.1.1.201). Catalysed by demethylmenaquinone methyltransferase / 2-methoxy-6-polyprenyl-1,4-benzoquinol methylase: ubiE (SAMEA3174300_0388).
Step 8: 5-Methoxy-2-methyl-3-(all-trans-polyprenyl)benzene-1,4-diol <=> 3-Demethylubiquinol. Reaction R12067. No gene is listed for this step.
Step 9: 3-Demethylubiquinol <=> Ubiquinol. S-Adenosyl-L-methionine + 3-Demethylubiquinol <=> S-Adenosyl-L-homocysteine + Ubiquinol (R12657, EC 2.1.1.64). Catalysed by 2-polyprenyl-6-hydroxyphenyl methylase / 3-demethylubiquinone-9 3-methyltransferase: ubiG.

## C5 isoprenoid biosynthesis, non-mevalonate pathway (module M00096, partly present)
Step 1: D-Glyceraldehyde 3-phosphate + Pyruvate <=> 1-Deoxy-D-xylulose 5-phosphate. Pyruvate + D-Glyceraldehyde 3-phosphate <=> 1-Deoxy-D-xylulose 5-phosphate + CO2 (R05636, EC 2.2.1.7). Catalysed by 1-deoxy-D-xylulose-5-phosphate synthase: dxs (SAMEA3174300_1563).
Step 2: 1-Deoxy-D-xylulose 5-phosphate <=> 2-C-Methyl-D-erythritol 4-phosphate. 2-C-Methyl-D-erythritol 4-phosphate + NADP+ <=> 1-Deoxy-D-xylulose 5-phosphate + NADPH + H+ (R05688, EC 1.1.1.267). Catalysed by 1-deoxy-D-xylulose-5-phosphate reductoisomerase: dxr (SAMEA3174300_1541).
Step 3: 2-C-Methyl-D-erythritol 4-phosphate <=> 4-(Cytidine 5'-diphospho)-2-C-methyl-D-erythritol. 2-C-Methyl-D-erythritol 4-phosphate + CTP <=> 4-(Cytidine 5'-diphospho)-2-C-methyl-D-erythritol + Diphosphate (R05633, EC 2.7.7.60). Catalysed by 2-C-methyl-D-erythritol 4-phosphate cytidylyltransferase: ispD (SAMEA3174300_1165).
Step 4: 4-(Cytidine 5'-diphospho)-2-C-methyl-D-erythritol <=> 2-Phospho-4-(cytidine 5'-diphospho)-2-C-methyl-D-erythritol. 4-(Cytidine 5'-diphospho)-2-C-methyl-D-erythritol + ATP <=> 2-Phospho-4-(cytidine 5'-diphospho)-2-C-methyl-D-erythritol + ADP (R05634, EC 2.7.1.148). Catalysed by 4-diphosphocytidyl-2-C-methyl-D-erythritol kinase: ipk (SAMEA3174300_0290).
Step 5: 2-Phospho-4-(cytidine 5'-diphospho)-2-C-methyl-D-erythritol <=> 2-C-Methyl-D-erythritol 2,4-cyclodiphosphate. 2-Phospho-4-(cytidine 5'-diphospho)-2-C-methyl-D-erythritol <=> 2-C-Methyl-D-erythritol 2,4-cyclodiphosphate + CMP (R05637, EC 4.6.1.12). Catalysed by 2-C-methyl-D-erythritol 2,4-cyclodiphosphate synthase: ispF (SAMEA3174300_1164).
Step 6: 2-C-Methyl-D-erythritol 2,4-cyclodiphosphate <=> 1-Hydroxy-2-methyl-2-butenyl 4-diphosphate. 2-C-Methyl-D-erythritol 2,4-cyclodiphosphate + 2 Reduced ferredoxin <=> 1-Hydroxy-2-methyl-2-butenyl 4-diphosphate + H2O + 2 Oxidized ferredoxin (R08689, EC 1.17.7.1). Catalysed by (E)-4-hydroxy-3-methylbut-2-enyl-diphosphate synthase: ispG (SAMEA3174300_0368). Alternatively: 1-Hydroxy-2-methyl-2-butenyl 4-diphosphate + H2O + Oxidized flavodoxin <=> 2-C-Methyl-D-erythritol 2,4-cyclodiphosphate + Reduced flavodoxin (R10859, EC 1.17.7.3). Catalysed by (E)-4-hydroxy-3-methylbut-2-enyl-diphosphate synthase: ispG.
Step 7: 1-Hydroxy-2-methyl-2-butenyl 4-diphosphate <=> Isopentenyl diphosphate. 1-Hydroxy-2-methyl-2-butenyl 4-diphosphate + 2 Reduced ferredoxin + 2 H+ <=> Isopentenyl diphosphate + 2 Oxidized ferredoxin + H2O (R05884, EC 1.17.7.4). Catalysed by 4-hydroxy-3-methylbut-2-en-1-yl diphosphate reductase: ispH (SAMEA3174300_0311).
Step 8: Isopentenyl diphosphate <=> Dimethylallyl diphosphate. Reaction R01123. No gene is listed for this step.

## Lysine biosynthesis, DAP aminotransferase pathway, aspartate => lysine (module M00527, partly present)
Step 1: L-Aspartate <=> 4-Phospho-L-aspartate. Reaction R00480 (lysC), as in step 1 of module M00018.
Step 2: 4-Phospho-L-aspartate <=> L-Aspartate 4-semialdehyde. Reaction R02291 (asd), as in step 2 of module M00018.
Step 3: L-Aspartate 4-semialdehyde <=> (2S,4S)-4-Hydroxy-2,3,4,5-tetrahydrodipicolinate. L-Aspartate 4-semialdehyde + Pyruvate <=> (2S,4S)-4-Hydroxy-2,3,4,5-tetrahydrodipicolinate + H2O (R10147, EC 4.3.3.7). Catalysed by 4-hydroxy-tetrahydrodipicolinate synthase: dapA (SAMEA3174300_1213).
Step 4: (2S,4S)-4-Hydroxy-2,3,4,5-tetrahydrodipicolinate <=> 2,3,4,5-Tetrahydrodipicolinate. 2,3,4,5-Tetrahydrodipicolinate + NAD+ + H2O <=> (2S,4S)-4-Hydroxy-2,3,4,5-tetrahydrodipicolinate + NADH + H+ (R04198, EC 1.17.1.8). Catalysed by 4-hydroxy-tetrahydrodipicolinate reductase: dapB (SAMEA3174300_1503). Alternatively: 2,3,4,5-Tetrahydrodipicolinate + NADP+ + H2O <=> (2S,4S)-4-Hydroxy-2,3,4,5-tetrahydrodipicolinate + NADPH + H+ (R04199, EC 1.17.1.8). Catalysed by 4-hydroxy-tetrahydrodipicolinate reductase: dapB.
Step 5: 2,3,4,5-Tetrahydrodipicolinate <=> LL-2,6-Diaminoheptanedioate. Reaction R07613. No gene is listed for this step.
Step 6: LL-2,6-Diaminoheptanedioate <=> meso-2,6-Diaminoheptanedioate (R02735, EC 5.1.1.7). Catalysed by diaminopimelate epimerase: dapF (SAMEA3174300_0868).
Step 7: meso-2,6-Diaminoheptanedioate <=> L-Lysine. meso-2,6-Diaminoheptanedioate <=> L-Lysine + CO2 (R00451, EC 4.1.1.20). Catalysed by diaminopimelate decarboxylase: lysA_1 (SAMEA3174300_1645).

## Ornithine-ammonia cycle (module M00978, partly present)
Step 1: Ammonia <=> L-Glutamine. ATP + L-Glutamate + Ammonia <=> ADP + Orthophosphate + L-Glutamine (R00253, EC 6.3.1.2). Catalysed by glutamine synthetase: glnA (SAMEA3174300_2001).
Step 2: L-Glutamine <=> Carbamoyl phosphate. 2 ATP + L-Glutamine + HCO3- + H2O <=> 2 ADP + Orthophosphate + L-Glutamate + Carbamoyl phosphate (R00575, EC 6.3.5.5). Catalysed by carbamoyl-phosphate synthase large subunit: SAMEA3174300_0085, carB (SAMEA3174300_1991); carbamoyl-phosphate synthase small subunit: carA (SAMEA3174300_1975).
Step 3: Carbamoyl phosphate <=> L-Citrulline. Carbamoyl phosphate + L-Ornithine <=> Orthophosphate + L-Citrulline (R01398, EC 2.1.3.3). Catalysed by ornithine carbamoyltransferase: arcB (SAMEA3174300_1372).
Step 4: L-Citrulline <=> N-(L-Arginino)succinate. ATP + L-Citrulline + L-Aspartate <=> AMP + Diphosphate + N-(L-Arginino)succinate (R01954, EC 6.3.4.5). Catalysed by argininosuccinate synthase: argG (SAMEA3174300_0180).
Step 5: N-(L-Arginino)succinate <=> L-Arginine. N-(L-Arginino)succinate <=> Fumarate + L-Arginine (R01086, EC 4.3.2.1). Catalysed by argininosuccinate lyase: argH (SAMEA3174300_0377).
Step 6: L-Arginine <=> CO2 + Ammonia. Reaction R13308. No gene is listed for this step.

## Pantothenate biosynthesis, valine/L-aspartate => pantothenate (module M00119, partly present)
Step 1: L-Valine <=> 3-Methyl-2-oxobutanoic acid. Reaction R01214 (ilvE), as in step 5 of module M00019.
Step 2: 3-Methyl-2-oxobutanoic acid <=> 2-Dehydropantoate. 5,10-Methylenetetrahydrofolate + 3-Methyl-2-oxobutanoic acid + H2O <=> Tetrahydrofolate + 2-Dehydropantoate (R01226, EC 2.1.2.11). Catalysed by 3-methyl-2-oxobutanoate hydroxymethyltransferase: panB (SAMEA3174300_0920).
Step 3: 2-Dehydropantoate <=> (R)-Pantoate. Reaction R02472. No gene is listed for this step.
Step 4: New starting compound: L-Aspartate <=> beta-Alanine. L-Aspartate <=> beta-Alanine + CO2 (R00489, EC 4.1.1.11). Catalysed by aspartate 1-decarboxylase: panD (SAMEA3174300_0577).
Step 5: (R)-Pantoate + beta-Alanine <=> Pantothenate. ATP + (R)-Pantoate + beta-Alanine <=> AMP + Diphosphate + Pantothenate (R02473, EC 6.3.2.1). Catalysed by pantoate--beta-alanine ligase: panC (SAMEA3174300_0919).

## C10-C20 isoprenoid biosynthesis, bacteria (module M00364, partly present)
Step 1: Dimethylallyl diphosphate + Isopentenyl diphosphate <=> Geranyl diphosphate. Dimethylallyl diphosphate + Isopentenyl diphosphate <=> Diphosphate + Geranyl diphosphate (R01658, EC 2.5.1.1). Catalysed by farnesyl diphosphate synthase: ispA (SAMEA3174300_1752).
Step 2: Geranyl diphosphate + Isopentenyl diphosphate <=> trans,trans-Farnesyl diphosphate. Geranyl diphosphate + Isopentenyl diphosphate <=> Diphosphate + trans,trans-Farnesyl diphosphate (R02003, EC 2.5.1.10). Catalysed by farnesyl diphosphate synthase: ispA.
Step 3: trans,trans-Farnesyl diphosphate + Isopentenyl diphosphate <=> Geranylgeranyl diphosphate. Reaction R02061. No gene is listed for this step.

## Further reactions
* Geranylgeranyl diphosphate <=> Prephytoene diphosphate. 2 Geranylgeranyl diphosphate <=> Diphosphate + Prephytoene diphosphate (R02065, EC 2.5.1.32). Catalysed by 15-cis-phytoene synthase: crtM_2 (SAMEA3174300_0490).
* Prephytoene diphosphate <=> 15-cis-Phytoene. Prephytoene diphosphate <=> Diphosphate + 15-cis-Phytoene (R04218, EC 2.5.1.32). Catalysed by 15-cis-phytoene synthase: crtM_2.
* Acetyl-CoA <=> Acetoacetyl-CoA. 2 Acetyl-CoA <=> CoA + Acetoacetyl-CoA (R00238, EC 2.3.1.9). Catalysed by acetyl-CoA C-acetyltransferase: thlA (SAMEA3174300_0902).
* trans-Anhydromevalonate 5-phosphate <=> Isopentenyl phosphate. trans-Anhydromevalonate 5-phosphate <=> Isopentenyl phosphate + CO2 (R12895, EC 4.1.1.126). Catalysed by flavin prenyltransferase: SAMEA3174300_0654.
* (5S,6S)-6-Amino-5-hydroxycyclohexa-1,3-diene-1-carboxylate <=> (1R,6S)-6-Amino-5-oxocyclohex-2-ene-1-carboxylate (R09707, EC 5.3.3.17). Catalysed by trans-2,3-dihydro-3-hydroxyanthranilate isomerase: phzF (SAMEA3174300_1973).
* 2-Phosphoglycolate <=> Glycolate. 2-Phosphoglycolate + H2O <=> Glycolate + Orthophosphate (R01334, EC 3.1.3.18). Catalysed by phosphoglycolate phosphatase: ppaX (SAMEA3174300_0006), gph_2 (SAMEA3174300_1276).
* Glycolate + Oxygen <=> Glyoxylate + Hydrogen peroxide (R00475, EC 1.1.3.15). Catalysed by glycolate dehydrogenase FAD-linked subunit: SAMEA3174300_1202; glycolate dehydrogenase FAD-binding subunit: SAMEA3174300_1201; glycolate dehydrogenase iron-sulfur subunit: lutA_1 (SAMEA3174300_1200).
* Hydrogen peroxide <=> Oxygen. 2 Hydrogen peroxide <=> Oxygen + 2 H2O (R00009, EC 1.11.1.6). Catalysed by catalase: katA (SAMEA3174300_1473).
* Glycine <=> L-Serine. 5,10-Methylenetetrahydrofolate + Glycine + H2O <=> Tetrahydrofolate + L-Serine (R00945, EC 2.1.2.1). Catalysed by glycine hydroxymethyltransferase: glyA (SAMEA3174300_1075).
* Hydroxypyruvate <=> D-Glycerate. D-Glycerate + NAD+ <=> Hydroxypyruvate + NADH + H+ (R01388, EC 1.1.1.29). Catalysed by glycerate dehydrogenase: SAMEA3174300_1763.
* Glycine <=> Ammonia. Glycine + Tetrahydrofolate + NAD+ <=> 5,10-Methylenetetrahydrofolate + Ammonia + CO2 + NADH + H+ (R01221, EC 1.4.1.27). Catalysed by glycine cleavage system P protein (glycine dehydrogenase): gcvP (SAMEA3174300_1223); dihydrolipoyl dehydrogenase: lpdA (SAMEA3174300_0722), lpd (SAMEA3174300_0878), pdhD (SAMEA3174300_1369); glycine cleavage system T protein (aminomethyltransferase): gcvT (SAMEA3174300_1233); glycine cleavage system H protein: gcvH (SAMEA3174300_1229).
* 1,4-Dihydroxy-2-naphthoate + all-trans-Polyprenyl diphosphate <=> Demethylmenaquinol. all-trans-Polyprenyl diphosphate + 1,4-Dihydroxy-2-naphthoate <=> Demethylmenaquinol + Diphosphate + CO2 (R10757, EC 2.5.1.74). Catalysed by 1,4-dihydroxy-2-naphthoate polyprenyltransferase: menA (SAMEA3174300_2030).
